Pathway: Nucleotide metabolism - Eurypyga helias (sunbittern)
KEGG pathway ehs01232
Organism: Eurypyga helias (sunbittern) (Eukaryotes > Animals > Birds > other Neoaves)
Projected from a reference pathway through KEGG orthologs, so not all of it need apply to this organism.
Class: Pathway map

Adenine ribonucleotide degradation, AMP => Urate (module M00958, complete in this genome):
1. AMP => IMP. AMP + H2O <=> IMP + Ammonia (R00181, EC 3.5.4.6). Catalysed by AMP deaminase: AMPD3 (104502827), AMPD1 (104507434).
2. IMP => Inosine. IMP + H2O <=> Inosine + Orthophosphate (R01126, EC 3.1.3.5). Catalysed by 5'-nucleotidase: NT5C (104503112), 104504936, 104509008, NT5M (104509188), NT5C2 (104516064), NT5C1A (104517339); 5'-nucleotidase: NT5E (104507574).
3. From the substrate of step 1: AMP => Adenosine. AMP + H2O <=> Adenosine + Orthophosphate (R00183, EC 3.1.3.5). Catalysed by 5'-nucleotidase: NT5C, 104504936, 104509008, NT5M, NT5C2, NT5C1A; 5'-nucleotidase: NT5E.
4. Adenosine => Inosine. Adenosine + H2O <=> Inosine + Ammonia (R01560, EC 3.5.4.4). Catalysed by adenosine deaminase: ADA (104509093); purine-nucleoside/S-methyl-5'-thioadenosine phosphorylase / adenosine deaminase: LACC1 (104508960); adenosine deaminase CECR1: ADA2 (104507613).
5. Inosine <=> Hypoxanthine. Inosine + Orthophosphate <=> Hypoxanthine + alpha-D-Ribose 1-phosphate (R01863, EC 2.4.2.1). Catalysed by purine-nucleoside phosphorylase: PNP (104509467); purine-nucleoside/S-methyl-5'-thioadenosine phosphorylase / adenosine deaminase: LACC1.
6. Hypoxanthine => Xanthine. Hypoxanthine + NAD+ + H2O <=> Xanthine + NADH + H+ (R01768, EC 1.17.1.4). Catalysed by xanthine dehydrogenase/oxidase: XDH (104507011). Alternatively: Hypoxanthine + Oxygen + H2O <=> Xanthine + Hydrogen peroxide (R01769, EC 1.17.3.2). Catalysed by xanthine dehydrogenase/oxidase: XDH.
7. Xanthine => Urate. Xanthine + NAD+ + H2O <=> Urate + NADH + H+ (R02103, EC 1.17.1.4). Catalysed by xanthine dehydrogenase/oxidase: XDH. Alternatively: Xanthine + H2O + Oxygen <=> Urate + Hydrogen peroxide (R02107, EC 1.17.3.2). Catalysed by xanthine dehydrogenase/oxidase: XDH.

Adenine ribonucleotide biosynthesis, IMP => ADP,ATP (module M00049, complete in this genome):
1. IMP => N6-(1,2-Dicarboxyethyl)-AMP. GTP + IMP + L-Aspartate <=> GDP + Orthophosphate + N6-(1,2-Dicarboxyethyl)-AMP (R01135, EC 6.3.4.4). Catalysed by adenylosuccinate synthase: ADSS1 (104504065), ADSS2 (104513382).
2. N6-(1,2-Dicarboxyethyl)-AMP => AMP. N6-(1,2-Dicarboxyethyl)-AMP <=> Fumarate + AMP (R01083, EC 4.3.2.2). Catalysed by adenylosuccinate lyase: ADSL (104503435).
3. AMP <=> ADP. ATP + AMP <=> 2 ADP (R00127, EC 2.7.4.3). Catalysed by adenylate kinase: 104502652, AK4 (104507989), AK5 (104512915), AK7 (104513169); adenylate kinase: AK6 (104506469); adenylate/nucleoside-diphosphate kinase: 104515607. Alternatively: Nucleoside triphosphate + AMP <=> NDP + ADP (R00333, EC 2.7.4.10). Catalysed by nucleoside-triphosphate--adenylate kinase: AK3 (104504570).
4. ADP <=> ATP. ATP + NDP <=> ADP + Nucleoside triphosphate (R00331, EC 2.7.4.6). Catalysed by nucleoside-diphosphate kinase: NME7 (104502609), 104504858, NME6 (104508353), NME2 (104512046), 104516801; adenylate/nucleoside-diphosphate kinase: 104515607.

Pyrimidine ribonucleotide biosynthesis, UMP => UDP/UTP,CDP/CTP (module M00052, complete in this genome):
1. UMP <=> UDP. ATP + UMP <=> ADP + UDP (R00158, EC 2.7.4.14). Catalysed by UMP-CMP kinase: CMPK1 (104504962); UMP-CMP kinase 2, mitochondrial: CMPK2 (104515327).
2. UDP <=> UTP. ATP + UDP <=> ADP + UTP (R00156, EC 2.7.4.6). Catalysed by nucleoside-diphosphate kinase: NME7, 104504858, NME6, NME2, 104516801; adenylate/nucleoside-diphosphate kinase: 104515607.
3. UTP => CTP. ATP + UTP + Ammonia <=> ADP + Orthophosphate + CTP (R00571, EC 6.3.4.2). Catalysed by CTP synthase: CTPS1 (104506600), CTPS2 (104509471). Alternatively: ATP + UTP + L-Glutamine + H2O <=> ADP + Orthophosphate + CTP + L-Glutamate (R00573, EC 6.3.4.2). Catalysed by CTP synthase: CTPS1, CTPS2.
4. CTP <=> CDP. ATP + CDP <=> ADP + CTP (R00570, EC 2.7.4.6). Catalysed by nucleoside-diphosphate kinase: NME7, 104504858, NME6, NME2, 104516801; adenylate/nucleoside-diphosphate kinase: 104515607.

Deoxyribonucleotide biosynthesis, ADP/GDP/CDP/UDP => dATP/dGTP/dCTP/dUTP (module M00053, partly present):
1. ADP => dADP. dADP + Thioredoxin disulfide + H2O <=> Thioredoxin + ADP (R02017, EC 1.17.4.1). Catalysed by ribonucleoside-diphosphate reductase subunit M2: RRM2 (104510119), RRM2B (104511070).
2. dADP <=> dATP. ATP + dADP <=> ADP + dATP (R01137, EC 2.7.4.6). Catalysed by nucleoside-diphosphate kinase: NME7, 104504858, NME6, NME2, 104516801; adenylate/nucleoside-diphosphate kinase: 104515607.
3. New starting compound: GDP => dGDP. dGDP + Thioredoxin disulfide + H2O <=> GDP + Thioredoxin (R02019, EC 1.17.4.1). Catalysed by ribonucleoside-diphosphate reductase subunit M2: RRM2, RRM2B.
4. dGDP <=> dGTP. ATP + dGDP <=> ADP + dGTP (R01857, EC 2.7.4.6). Catalysed by nucleoside-diphosphate kinase: NME7, 104504858, NME6, NME2, 104516801; adenylate/nucleoside-diphosphate kinase: 104515607.
5. New starting compound: CDP => dCDP. dCDP + Thioredoxin disulfide + H2O <=> Thioredoxin + CDP (R02024, EC 1.17.4.1). Catalysed by ribonucleoside-diphosphate reductase subunit M2: RRM2, RRM2B.
6. dCDP <=> dCTP. ATP + dCDP <=> ADP + dCTP (R02326, EC 2.7.4.6). Catalysed by nucleoside-diphosphate kinase: NME7, 104504858, NME6, NME2, 104516801; adenylate/nucleoside-diphosphate kinase: 104515607.
7. New starting compound: UDP <=> dUDP. dUDP + Thioredoxin disulfide + H2O <=> Thioredoxin + UDP (R02018, EC 1.17.4.1). Catalysed by ribonucleoside-diphosphate reductase subunit M2: RRM2, RRM2B.
8. dUDP <=> dUTP. ATP + dUDP <=> ADP + dUTP (R02331, EC 2.7.4.6). Catalysed by nucleoside-diphosphate kinase: NME7, 104504858, NME6, NME2, 104516801; adenylate/nucleoside-diphosphate kinase: 104515607.

Pyrimidine deoxyribonucleotide biosynthesis, UDP => dTTP (module M00938, partly present):
1. UDP <=> dUDP. Reaction R02018 (RRM2, RRM2B), as in step 7 of module M00053.
2. dUDP <=> dUTP. Reaction R02331 (NME7, 104504858, NME6, NME2, 104516801, 104515607), as in step 8 of module M00053.
3. dUTP => dUMP. dUTP + H2O <=> dUMP + Diphosphate (R02100, EC 3.6.1.23). Catalysed by dUTP diphosphatase: DUT (104517300).
4. dUMP => dTMP. dUMP + 5,10-Methylenetetrahydrofolate <=> Dihydrofolate + dTMP (R02101, EC 2.1.1.45). Catalysed by thymidylate synthase: TYMS (104503592).
5. dTMP => dTDP. ATP + dTMP <=> ADP + dTDP (R02094, EC 2.7.4.9). Catalysed by dTMP kinase: DTYMK (104507501).
6. dTDP <=> dTTP. ATP + dTDP <=> ADP + dTTP (R02093, EC 2.7.4.6). Catalysed by nucleoside-diphosphate kinase: NME7, 104504858, NME6, NME2, 104516801; adenylate/nucleoside-diphosphate kinase: 104515607.

Guanine ribonucleotide biosynthesis, IMP => GDP,GTP (module M00050, partly present):
1. IMP => Xanthosine 5'-phosphate. Reaction R01130. No gene is listed for this step.
2. Xanthosine 5'-phosphate => GMP. ATP + Xanthosine 5'-phosphate + Ammonia <=> AMP + Diphosphate + GMP (R01230, EC 6.3.5.2). Catalysed by GMP synthase (glutamine-hydrolysing): 104512780. Alternatively: ATP + Xanthosine 5'-phosphate + L-Glutamine + H2O <=> AMP + Diphosphate + GMP + L-Glutamate (R01231, EC 6.3.5.2). Catalysed by GMP synthase (glutamine-hydrolysing): 104512780.
3. GMP <=> GDP. ATP + GMP <=> ADP + GDP (R00332, EC 2.7.4.8). Catalysed by guanylate kinase: GUK1 (104515796).
4. GDP <=> GTP. ATP + GDP <=> ADP + GTP (R00330, EC 2.7.4.6). Catalysed by nucleoside-diphosphate kinase: NME7, 104504858, NME6, NME2, 104516801; adenylate/nucleoside-diphosphate kinase: 104515607.

Guanine ribonucleotide degradation, GMP => Urate (module M00959, partly present):
1. GMP => Guanosine. GMP + H2O <=> Guanosine + Orthophosphate (R01227, EC 3.1.3.5). Catalysed by 5'-nucleotidase: NT5C, 104504936, 104509008, NT5M, NT5C2, NT5C1A; 5'-nucleotidase: NT5E.
2. Guanosine <=> Guanine. Guanosine + Orthophosphate <=> Guanine + alpha-D-Ribose 1-phosphate (R02147, EC 2.4.2.1). Catalysed by purine-nucleoside phosphorylase: PNP; purine-nucleoside/S-methyl-5'-thioadenosine phosphorylase / adenosine deaminase: LACC1.
3. Guanine => Xanthine. Reaction R01676. No gene is listed for this step.
4. Xanthine => Urate. Reaction R02103 (XDH), as in step 7 of module M00958. Alternatively: Reaction R02107 (XDH), as in step 7 of module M00958.

Further reactions:
- ADP => AMP. ADP + H2O <=> AMP + Orthophosphate (R00122, EC 3.6.1.5). Catalysed by apyrase: ENTPD8 (104506091), ENTPD1 (104513978), ENTPD3 (104513993), 104514408.
- Adenine <=> AMP. AMP + Diphosphate <=> Adenine + 5-Phospho-alpha-D-ribose 1-diphosphate (R00190, EC 2.4.2.7). Catalysed by adenine phosphoribosyltransferase: APRT (104502724).
- Hypoxanthine => IMP. IMP + Diphosphate <=> Hypoxanthine + 5-Phospho-alpha-D-ribose 1-diphosphate (R01132, EC 2.4.2.8). Catalysed by hypoxanthine phosphoribosyltransferase: 104515054, 104515154.
- GDP => GMP. GDP + H2O <=> GMP + Orthophosphate (R00328, EC 3.6.1.5, 3.6.1.6). Catalysed by apyrase: ENTPD8, ENTPD1, ENTPD3, 104514408; ectonucleoside triphosphate diphosphohydrolase 5/6: ENTPD6 (104513227), ENTPD5 (104514504); ectonucleoside triphosphate diphosphohydrolase 4: ENTPD4 (104513918).
- Deoxyguanosine => dGMP. ATP + Deoxyguanosine <=> ADP + dGMP (R01967, EC 2.7.1.113). Catalysed by deoxycitidine/deoxyadenosine/deoxyguanosine kinase: 104504346, 104504482.
- dGMP => Deoxyguanosine. dGMP + H2O <=> Deoxyguanosine + Orthophosphate (R01968, EC 3.1.3.5, 3.1.3.89). Catalysed by 5'-nucleotidase: NT5C, 104504936, 104509008, NT5M, NT5C2, NT5C1A; 5'-deoxynucleotidase: HDDC2 (104507472); 5'-nucleotidase: NT5E.
- Deoxyguanosine <=> Guanine. Deoxyguanosine + Orthophosphate <=> Guanine + 2-Deoxy-D-ribose 1-phosphate (R01969, EC 2.4.2.1). Catalysed by purine-nucleoside phosphorylase: PNP.
- Guanine => GMP. GMP + Diphosphate <=> Guanine + 5-Phospho-alpha-D-ribose 1-diphosphate (R01229, EC 2.4.2.8). Catalysed by hypoxanthine phosphoribosyltransferase: 104515054, 104515154.
- dGMP <=> dGDP. ATP + dGMP <=> ADP + dGDP (R02090, EC 2.7.4.8). Catalysed by guanylate kinase: GUK1.
- CDP => CMP. CDP + H2O <=> CMP + Orthophosphate (R00514, EC 3.6.1.5). Catalysed by apyrase: ENTPD8, ENTPD1, ENTPD3, 104514408.
- UMP => Uridine. UMP + H2O <=> Uridine + Orthophosphate (R00963, EC 3.1.3.5). Catalysed by 5'-nucleotidase: NT5C, 104504936, 104509008, NT5M, NT5C2, NT5C1A; 5'-nucleotidase: NT5E.
- Uridine => UMP. ATP + Uridine <=> ADP + UMP (R00964, EC 2.7.1.48). Catalysed by uridine kinase: 104504558.
- Uridine => UMP. GTP + Uridine <=> GDP + UMP (R00968, EC 2.7.1.48). Catalysed by uridine kinase: 104504558.
- Uridine <=> Uracil. Uridine + Orthophosphate <=> Uracil + alpha-D-Ribose 1-phosphate (R01876, EC 2.4.2.3). Catalysed by uridine phosphorylase: UPP1 (104510432).
- CMP => Cytidine. CMP + H2O <=> Cytidine + Orthophosphate (R00511, EC 3.1.3.5, 3.1.3.91). Catalysed by 5'-nucleotidase: NT5C, 104504936, 104509008, NT5M, NT5C2, NT5C1A; 5'-nucleotidase: NT5E; 7-methylguanosine nucleotidase: NT5C3A (104504584), NT5C3B (104508040).
- Cytidine => CMP. ATP + Cytidine <=> ADP + CMP (R00513, EC 2.7.1.48). Catalysed by uridine kinase: 104504558.
- CMP <=> CDP. ATP + CMP <=> ADP + CDP (R00512, EC 2.7.4.14). Catalysed by UMP-CMP kinase: CMPK1; UMP-CMP kinase 2, mitochondrial: CMPK2.
- Cytidine => CMP. GTP + Cytidine <=> GDP + CMP (R00517, EC 2.7.1.48). Catalysed by uridine kinase: 104504558.
- Cytidine => Uridine. Cytidine + H2O <=> Uridine + Ammonia (R01878, EC 3.5.4.5). Catalysed by cytidine deaminase: CDA (104507761).
- dUMP => dUDP. ATP + dUMP <=> ADP + dUDP (R02098, EC 2.7.4.9). Catalysed by dTMP kinase: DTYMK.
- dUMP => Deoxyuridine. dUMP + H2O <=> Deoxyuridine + Orthophosphate (R02102, EC 3.1.3.5, 3.1.3.89). Catalysed by 5'-nucleotidase: NT5C, 104504936, 104509008, NT5M, NT5C2, NT5C1A; 5'-deoxynucleotidase: HDDC2; 5'-nucleotidase: NT5E.
- Deoxyuridine => dUMP. ATP + Deoxyuridine <=> ADP + dUMP (R02099, EC 2.7.1.21). Catalysed by thymidine kinase: TK2 (104505045), TK1 (104512180).
- dCMP => Deoxycytidine. dCMP + H2O <=> Deoxycytidine + Orthophosphate (R01664, EC 3.1.3.5, 3.1.3.89). Catalysed by 5'-nucleotidase: NT5C, 104504936, 104509008, NT5M, NT5C2, NT5C1A; 5'-deoxynucleotidase: HDDC2; 5'-nucleotidase: NT5E.
- Deoxycytidine => dCMP. ATP + Deoxycytidine <=> ADP + dCMP (R01666, EC 2.7.1.74). Catalysed by deoxycitidine/deoxyadenosine/deoxyguanosine kinase: 104504346, 104504482.
- dCMP <=> dCDP. ATP + dCMP <=> ADP + dCDP (R01665, EC 2.7.4.14). Catalysed by UMP-CMP kinase: CMPK1; UMP-CMP kinase 2, mitochondrial: CMPK2.
- Deoxycytidine => Deoxyuridine. Deoxycytidine + H2O <=> Deoxyuridine + Ammonia (R02485, EC 3.5.4.5). Catalysed by cytidine deaminase: CDA.
- dTMP => Thymidine. dTMP + H2O <=> Thymidine + Orthophosphate (R01569, EC 3.1.3.5, 3.1.3.89). Catalysed by 5'-nucleotidase: NT5C, 104504936, 104509008, NT5M, NT5C2, NT5C1A; 5'-deoxynucleotidase: HDDC2; 5'-nucleotidase: NT5E.
- Thymidine => dTMP. ATP + Thymidine <=> ADP + dTMP (R01567, EC 2.7.1.21). Catalysed by thymidine kinase: TK2, TK1.
- dTDP => dTMP. dTDP + H2O <=> dTMP + Orthophosphate (R02092, EC 3.6.1.5). Catalysed by apyrase: ENTPD8, ENTPD1, ENTPD3, 104514408.
- dTTP => dTDP. dTTP + H2O <=> dTDP + Orthophosphate (R02095, EC 3.6.1.5). Catalysed by apyrase: ENTPD8, ENTPD1, ENTPD3, 104514408.
- dTTP => dTMP. dTTP + H2O <=> dTMP + Diphosphate (R11323, EC 3.6.1.9, 3.6.1.-). Catalysed by ectonucleotide pyrophosphatase/phosphodiesterase family member 1/3: ENPP1 (104503535), ENPP3 (104507282); putative bifunctional nucleoside triphosphate pyrophosphatase / methyltransferase: ASMTL (104511530).
- Adenosine <=> Adenine. Adenosine + Orthophosphate <=> Adenine + alpha-D-Ribose 1-phosphate (R01561, EC 2.4.2.1). Catalysed by purine-nucleoside phosphorylase: PNP; purine-nucleoside/S-methyl-5'-thioadenosine phosphorylase / adenosine deaminase: LACC1.
- Xanthine => Xanthosine 5'-phosphate. Xanthosine 5'-phosphate + Diphosphate <=> Xanthine + 5-Phospho-alpha-D-ribose 1-diphosphate (R02142, EC 2.4.2.8). Catalysed by hypoxanthine phosphoribosyltransferase: 104515054, 104515154.
- Xanthosine 5'-phosphate => Xanthosine. Xanthosine 5'-phosphate + H2O <=> Xanthosine + Orthophosphate (R02719, EC 3.1.3.5). Catalysed by 5'-nucleotidase: NT5C, 104504936, 104509008, NT5M, NT5C2, NT5C1A; 5'-nucleotidase: NT5E.
- Xanthosine <=> Xanthine. Xanthosine + Orthophosphate <=> Xanthine + alpha-D-Ribose 1-phosphate (R02297, EC 2.4.2.1). Catalysed by purine-nucleoside phosphorylase: PNP.
- ATP => ADP. ATP + H2O <=> ADP + Orthophosphate (R00086, EC 3.6.1.5, 3.6.1.-). Catalysed by adenosinetriphosphatase: ENTPD2 (104513366); apyrase: ENTPD8, ENTPD1, ENTPD3, 104514408.
- ATP => AMP. ATP + H2O <=> AMP + Diphosphate (R00087, EC 3.6.1.9). Catalysed by ectonucleotide pyrophosphatase/phosphodiesterase family member 1/3: ENPP1, ENPP3.
- GTP => GDP. GTP + H2O <=> GDP + Orthophosphate (R00335, EC 3.6.1.5). Catalysed by apyrase: ENTPD8, ENTPD1, ENTPD3, 104514408.
- GTP => GMP. GTP + H2O <=> GMP + Diphosphate (R00426, EC 3.6.1.9). Catalysed by ectonucleotide pyrophosphatase/phosphodiesterase family member 1/3: ENPP1, ENPP3.
- UTP => UDP. UTP + H2O <=> UDP + Orthophosphate (R00159, EC 3.6.1.5). Catalysed by apyrase: ENTPD8, ENTPD1, ENTPD3, 104514408.
- UTP => UMP. UTP + H2O <=> UMP + Diphosphate (R00662, EC 3.6.1.9, 3.6.1.-). Catalysed by ectonucleotide pyrophosphatase/phosphodiesterase family member 1/3: ENPP1, ENPP3; putative bifunctional nucleoside triphosphate pyrophosphatase / methyltransferase: ASMTL.
- CTP => CMP. CTP + H2O <=> CMP + Diphosphate (R00515, EC 3.6.1.9, 3.6.1.-). Catalysed by ectonucleotide pyrophosphatase/phosphodiesterase family member 1/3: ENPP1, ENPP3; putative bifunctional nucleoside triphosphate pyrophosphatase / methyltransferase: ASMTL.
- CTP => CDP. CTP + H2O <=> CDP + Orthophosphate (R00569, EC 3.6.1.5). Catalysed by apyrase: ENTPD8, ENTPD1, ENTPD3, 104514408.
- XTP => Xanthosine 5'-phosphate. XTP + H2O <=> Xanthosine 5'-phosphate + Diphosphate (R02720, EC 3.6.1.66). Catalysed by XTP/dITP diphosphohydrolase: ITPA (104502655).
- dIDP <=> dITP. ATP + dIDP <=> ADP + dITP (R03530, EC 2.7.4.6). Catalysed by nucleoside-diphosphate kinase: NME7, 104504858, NME6, NME2, 104516801; adenylate/nucleoside-diphosphate kinase: 104515607.
- dITP => 2'-Deoxyinosine 5'-phosphate. dITP + H2O <=> 2'-Deoxyinosine 5'-phosphate + Diphosphate (R03531, EC 3.6.1.66). Catalysed by XTP/dITP diphosphohydrolase: ITPA.
- 2'-Deoxyinosine 5'-phosphate => Deoxyinosine. 2'-Deoxyinosine 5'-phosphate + H2O <=> Deoxyinosine + Orthophosphate (R12958, EC 3.1.3.5, 3.1.3.89). Catalysed by 5'-nucleotidase: NT5C, 104504936, 104509008, NT5M, NT5C2, NT5C1A; 5'-deoxynucleotidase: HDDC2; 5'-nucleotidase: NT5E.
- Deoxyinosine <=> Hypoxanthine. Deoxyinosine + Orthophosphate <=> Hypoxanthine + 2-Deoxy-D-ribose 1-phosphate (R02748, EC 2.4.2.1). Catalysed by purine-nucleoside phosphorylase: PNP.
- ITP => IDP. ITP + H2O <=> IDP + Orthophosphate (R00719, EC 3.6.1.5). Catalysed by apyrase: ENTPD8, ENTPD1, ENTPD3, 104514408.
- IDP <=> ITP. ATP + IDP <=> ADP + ITP (R00722, EC 2.7.4.6). Catalysed by nucleoside-diphosphate kinase: NME7, 104504858, NME6, NME2, 104516801; adenylate/nucleoside-diphosphate kinase: 104515607.
- IDP => IMP. IDP + H2O <=> IMP + Orthophosphate (R00961, EC 3.6.1.5, 3.6.1.6). Catalysed by apyrase: ENTPD8, ENTPD1, ENTPD3, 104514408; ectonucleoside triphosphate diphosphohydrolase 5/6: ENTPD6, ENTPD5; ectonucleoside triphosphate diphosphohydrolase 4: ENTPD4.
- dAMP <=> dADP. ATP + dAMP <=> ADP + dADP (R01547, EC 2.7.4.3). Catalysed by adenylate kinase: 104502652, AK4, AK5, AK7; adenylate kinase: AK6; adenylate/nucleoside-diphosphate kinase: 104515607.
- dAMP => Deoxyadenosine. dAMP + H2O <=> Deoxyadenosine + Orthophosphate (R02088, EC 3.1.3.5, 3.1.3.89). Catalysed by 5'-nucleotidase: NT5C, 104504936, 104509008, NT5M, NT5C2, NT5C1A; 5'-deoxynucleotidase: HDDC2; 5'-nucleotidase: NT5E.
- Deoxyadenosine => dAMP. ATP + Deoxyadenosine <=> ADP + dAMP (R02089, EC 2.7.1.76). Catalysed by deoxycitidine/deoxyadenosine/deoxyguanosine kinase: 104504346, 104504482.
- Deoxyadenosine => Deoxyinosine. Deoxyadenosine + H2O <=> Deoxyinosine + Ammonia (R02556, EC 3.5.4.4). Catalysed by adenosine deaminase: ADA; adenosine deaminase CECR1: ADA2.
- Deoxyadenosine <=> Adenine. Deoxyadenosine + Orthophosphate <=> Adenine + 2-Deoxy-D-ribose 1-phosphate (R02557, EC 2.4.2.1). Catalysed by purine-nucleoside phosphorylase: PNP.

Modules complete in this genome:
- Adenine ribonucleotide biosynthesis, IMP => ADP,ATP (M00049)
- Pyrimidine ribonucleotide biosynthesis, UMP => UDP/UTP,CDP/CTP (M00052)
- Adenine ribonucleotide degradation, AMP => Urate (M00958)
